AGORA2 Streptococcus mutans W6: Terpenoid backbone biosynthesis
Organism: Streptococcus mutans W6
6 reactions and 3 genes.

- 4-(cytidine 5-diphospho)-2-C-methyl-D-erythritol + ATP -> 2-phospho-4-(cytidine 5-diphospho)-2-C-methyl-D-erythritol + ADP + proton in the cytosol. 4-(cytidine 5-diphospho)-2-C-methyl-D-erythritol kinase (EC 2.7.1.148), encoded by SMU78_RS09070.
- Farnesyl diphosphate + 3 Isopentenyl diphosphate -> all-trans-Hexaprenyl diphosphate + 3 Diphosphate in the cytosol. Hexaprenyl-pyrophosphate-synthase (EC 2.5.1.83), no gene assigned.
- all-trans-Hexaprenyl diphosphate + Isopentenyl diphosphate -> all-trans-Heptaprenyl diphosphate + Diphosphate in the cytosol. trans-hexaprenyltranstransferase (EC 2.5.1.30), no gene assigned.
- all-trans-Heptaprenyl diphosphate + Isopentenyl diphosphate -> all-trans-Octaprenyl diphosphate + Diphosphate in the cytosol. all-trans-Heptaprenyltransferase (EC 2.5.1.90), no gene assigned.
- Dimethylallyl diphosphate + Leachianone G <-> Diphosphate + Sophoraflavanone G in the cytosol. dimethylallyl-diphosphate:leachianone-G 2-dimethylallyltransferase, encoded by SMU78_RS03750.
- Water + O2 + Prenyl-L-cysteine -> L-cysteine + Hydrogen peroxide + Prenal in the cytosol. S-prenyl-L-cysteine:oxygen oxidoreductase, encoded by msrA.

Genes: SMU78_RS09070, SMU78_RS03750, msrA